Urea cycle in Escherichia coli ThroopD
Subsystem of AGORA2 Escherichia coli ThroopD, a genome-scale metabolic model of Escherichia coli ThroopD, version 2.01. It holds 7 reactions and 10 genes.

- Acetyl-CoA + L-glutamate -> N-acetyl-L-glutamate(2-) + CoA + H+ in the cytosol. N-acetylglutamate synthase (EC 2.3.1.1), encoded by 1116001.3.3585_1.peg.
- N(2)-acetyl-L-ornithine + H2O <-> Acetate + Ornithine in the cytosol. Acetylornithine deacetylase, reversible (EC 3.5.1.14, 3.5.1.16), encoded by 1116001.3.1607_14.peg or 1116001.3.2139_10.peg or 1116001.3.3414_14.peg or 1116001.3.4218_8.peg.
- Carbamoyl phosphate + Ornithine <-> L-citrulline + H+ + phosphate in the cytosol. ornithine carbamoyltransferase (EC 2.1.3.3), encoded by 1116001.3.5258_21.peg.
- H+ + Ornithine -> CO2 + Putrescine in the cytosol. Ornithine Decarboxylase (EC 4.1.1.17), encoded by ECTHROOPD_RS18820 or ECTHROOPD_RS03785.
- S-Adenosylmethioninamine + Putrescine -> 5-Methylthioadenosine + H+ + Spermidine in the cytosol. Spermidine Synthase (EC 2.5.1.16), encoded by ECTHROOPD_RS01185.
- 2-acetamido-5-oxopentanoate + NADP+ + phosphate <-> N-acetyl-L-gamma-glutamyl phosphate(3-) + H+ + NADPH in the cytosol. N-acetyl-g-glutamyl-phosphate reductase (EC 1.2.1.38), encoded by 1116001.3.4906.peg.
- L-Glutamate 5-semialdehyde -> 1-Pyrroline-5-carboxylate + H2O + H+ in the cytosol. L-Glutamate 5-Semialdehyde Dehydratase (Spontaneous), no gene assigned.